Lipoic acid metabolism in Thiobacillus denitrificans (strain ATCC 25259)
Subsystem of Path2Models BMID000000140275, a genome-scale metabolic model of Thiobacillus denitrificans (strain ATCC 25259). It holds 4 reactions and 2 genes.
The model assigns no subsystems; reactions are grouped by the KEGG pathway of their KEGG reaction, so a group may be only a fragment of its pathway. Arrows are two-way because the pipeline did not curate directions.

1. protein N6-(octanoyl)lysine:sulfur sulfurtransferase, EC 2.8.1.8
   2 5'-deoxyadenosine + 2 L-methionine zwitterion + a [lipoyl-carrier protein] N6-lipoyl-L-lysine <-> 2 S-adenosyl-L-methionine + Protein N6-(octanoyl)lysine + 2 a sulfur acceptor  (intracellular)
   Genes: Tbd_0274

2. octanoyl-[acp]:protein N6-octanoyltransferase, EC 2.3.1.181
   apoprotein + octanoyl-[acyl-carrier protein] <-> Protein N6-(octanoyl)lysine + holo-[acyl-carrier protein]  (intracellular)
   Genes: Tbd_0269

3. lipoyl-[acp]:protein N6-lipoyltransferase, EC 2.3.1.181
   holo-[acyl-carrier protein] + a [lipoyl-carrier protein] N6-lipoyl-L-lysine <-> Lipoyl-[acp] + apoprotein  (intracellular)
   Genes: Tbd_0269

4. octanoyl-[acp]:sulfur sulfurtransferase, EC 2.8.1.8
   2 5'-deoxyadenosine + 2 L-methionine zwitterion + Lipoyl-[acp] <-> 2 S-adenosyl-L-methionine + 2 a sulfur acceptor + octanoyl-[acyl-carrier protein]  (intracellular)
   Genes: Tbd_0274

Genes: Tbd_0274, Tbd_0269